D-Glutamine and D-glutamate metabolism in Campylobacter jejuni subsp. jejuni 00-2426
Subsystem of 1380767.3 (emmamglass/PATHGENN), a genome-scale metabolic model of Campylobacter jejuni subsp. jejuni 00-2426. It holds 3 reactions and 3 genes.
The model file names no subsystems; reactions are grouped by the subsystem or pathway that their identifiers have in BiGG, VMH, KEGG or MetaCyc, so a group may be only a fragment of its pathway.
Gene identifiers with a prefix, such as cjej:N564_01022, appear to be sequence matches in KEGG and can belong to other species.

- L-Glutamate <=> D-Glutamate in the cytosol. Glutamate Racemase (EC 5.1.1.3), encoded by cje:Cj1652c.
- UDP-N-acetylmuramoyl-L-alanine + ATP + D-Glutamate => UDP-N-acetylmuramoyl-L-alanyl-D-glutamate + ADP + Phosphate + H+ in the cytosol. UDP-N-acetylmuramoyl-L-alanine:D-glutamate ligase(ADP-forming) (EC 6.3.2.9), encoded by cje:Cj0432c.
- ATP + L-Alanine + UDP-MurNAc => ADP + Phosphate + H+ + UDP-N-acetylmuramoyl-L-alanine in the cytosol. UDP-N-acetylmuramate:L-alanine ligase (ADP-forming) (EC 6.3.2.8), encoded by cjej:N564_01022.